Sulfur metabolism - Escherichia coli O7:K1 CE10
KEGG pathway eoc00920
Organism: Escherichia coli O7:K1 CE10 (Prokaryotes > Bacteria > Enterobacteria > Escherichia)
Projected from a reference pathway through KEGG orthologs, so not all of it need apply to this organism.
Class: Metabolism > Energy metabolism

## Assimilatory sulfate reduction, sulfate => H2S (module M00176, complete in this genome)
Step 1: Sulfate <=> Adenylyl sulfate. ATP + Sulfate <=> Diphosphate + Adenylyl sulfate (R00529, EC 2.7.7.4). Catalysed by sulfate adenylyltransferase subunit 1: cysN (CE10_3176); sulfate adenylyltransferase subunit 2: cysD (CE10_3177).
Step 2: Adenylyl sulfate => 3'-Phosphoadenylyl sulfate. ATP + Adenylyl sulfate <=> ADP + 3'-Phosphoadenylyl sulfate (R00509, EC 2.7.1.25). Catalysed by adenylylsulfate kinase: cysC (CE10_3175).
Step 3: 3'-Phosphoadenylyl sulfate => Sulfite. Thioredoxin + 3'-Phosphoadenylyl sulfate <=> Thioredoxin disulfide + Sulfite + Adenosine 3',5'-bisphosphate (R02021, EC 1.8.4.8). Catalysed by phosphoadenosine phosphosulfate reductase: cysH (CE10_3179).
Step 4: Sulfite <=> Hydrogen sulfide. Hydrogen sulfide + 3 NADP+ + 3 H2O <=> Sulfite + 3 NADPH + 3 H+ (R00858, EC 1.8.1.2). Catalysed by sulfite reductase (NADPH) flavoprotein alpha-component: cysJ (CE10_3181); sulfite reductase (NADPH) hemoprotein beta-component: cysI (CE10_3180).

## Cysteine biosynthesis, serine => cysteine (module M00021, complete in this genome)
Step 1: L-Serine => O-Acetyl-L-serine. L-Serine + Acetyl-CoA <=> O-Acetyl-L-serine + CoA (R00586, EC 2.3.1.30). Catalysed by serine O-acetyltransferase: cysE (CE10_4167).
Step 2: O-Acetyl-L-serine + Hydrogen sulfide => L-Cysteine. O-Acetyl-L-serine + Hydrogen sulfide <=> L-Cysteine + Acetate (R00897, EC 2.5.1.47). Catalysed by cysteine synthase: cysK (CE10_2797).

## Further reactions
3'-Phosphoadenylyl sulfate => Adenylyl sulfate. 3'-Phosphoadenylyl sulfate + H2O <=> Adenylyl sulfate + Orthophosphate (R00508, EC 3.1.3.7). Catalysed by 3'(2'), 5'-bisphosphate nucleotidase: cysQ (CE10_4960).
O-Succinyl-L-homoserine + Hydrogen sulfide => Succinate + L-Homocysteine. O-Succinyl-L-homoserine + Hydrogen sulfide <=> L-Homocysteine + Succinate (R01288, EC 2.5.1.48). Catalysed by cystathionine gamma-synthase: metB (CE10_4609).
Dimethyl sulfoxide => Dimethyl sulfide. Dimethyl sulfide + Menaquinone + H2O <=> Dimethyl sulfoxide + Menaquinol (R09501, EC 1.8.5.3). Catalysed by anaerobic dimethyl sulfoxide reductase subunit A: dmsA (CE10_0920); anaerobic dimethyl sulfoxide reductase subunit B: dmsB (CE10_0921); anaerobic dimethyl sulfoxide reductase subunit C: dmsC (CE10_0922).
Thiosulfate => Sulfite. Thiosulfate + Cyanide ion <=> Sulfite + Thiocyanate (R01931, EC 2.8.1.1). Catalysed by thiosulfate/3-mercaptopyruvate sulfurtransferase: sseA (CE10_2951); thiosulfate sulfurtransferase: glpE (CE10_3945).
Thiosulfate <=> Hydrogen sulfide + Sulfite. Thiosulfate + Menaquinol <=> Sulfite + Hydrogen sulfide + Menaquinone (R10149, EC 1.8.5.5). Catalysed by thiosulfate reductase cytochrome b subunit: ydhU (CE10_1943).
L-Homoserine => O-Succinyl-L-homoserine. Succinyl-CoA + L-Homoserine <=> CoA + O-Succinyl-L-homoserine (R01777, EC 2.3.1.46). Catalysed by homoserine O-succinyltransferase/O-acetyltransferase: metA (CE10_4693).
Taurine => Sulfite. Taurine + 2-Oxoglutarate + Oxygen <=> Sulfite + Aminoacetaldehyde + Succinate + CO2 (R05320, EC 1.14.11.17). Catalysed by taurine dioxygenase: tauD (CE10_0333).
Alkanesulfonate => Sulfite. Alkanesulfonate + Reduced FMN + Oxygen <=> Aldehyde + FMN + Sulfite + H2O (R07210, EC 1.14.14.5). Catalysed by FMN reductase: ssuE (CE10_0965); alkanesulfonate monooxygenase: ssuD (CE10_0963).
Methanesulfonic acid => Sulfite. Methanesulfonic acid + Reduced FMN + Oxygen <=> FMN + Sulfite + H2O + Formaldehyde (R10206, EC 1.14.14.34, 1.14.14.5). Catalysed by FMN reductase: ssuE; alkanesulfonate monooxygenase: ssuD.

## Other genes on the map
cysP (CE10_2808): thiosulfate-binding protein [K02048]
sbp (CE10_4585): sulfate transporter subunit [K23163]
cysU (CE10_2807): sulfate/thiosulfate transporter subunit [K02046]
cysW (CE10_2806): sulfate/thiosulfate transporter subunit [K02047]
cysA (CE10_2805): sulfate/thiosulfate transporter subunit [K02045; EC 7.3.2.3]
tauA (CE10_0330): taurine transporter subunit [K15551]
tauB (CE10_0331): taurine transporter subunit [K10831; EC 7.6.2.7]
ssuA (CE10_0964): putative aliphatic sulfonate binding protein [K15553]
ssuC (CE10_0962): putative alkanesulfonate transporter subunit [K15554]
ssuB (CE10_0961): alkanesulfonate transporter subunit [K15555; EC 7.6.2.14]

## Modules complete in this genome
Cysteine biosynthesis, serine => cysteine (M00021)
Assimilatory sulfate reduction, sulfate => H2S (M00176)
